One subsystem of Lactobacillus salivarius strain CCuG2753OB (Tjmoutinho/Lactobacillus), a genome-scale metabolic model of Ligilactobacillus salivarius: 8 reactions and 10 genes.
The model file names no subsystems; reactions are grouped by the subsystem or pathway that their identifiers have in BiGG, VMH, KEGG or MetaCyc, so a group may be only a fragment of its pathway.

1. (S)-2-Methyl-3-oxopropanoyl-CoA:pyruvate carboxyltransferase, EC 2.1.3.1
   Pyruvate + D-methylmalonyl-CoA <-> Oxaloacetate + Propionyl-CoA  (cytosol)
   Genes: 1624__SBML_DOTBSBML_DOT__peg_._999

2. Malonyl-CoA:pyruvate carboxytransferase, EC 2.1.3.1
   Pyruvate + Malonyl-CoA <-> Acetyl-CoA + Oxaloacetate  (cytosol)
   Genes: 1624__SBML_DOTBSBML_DOT__peg_._999

3. propanoyl-CoA:formate C-propanoyltransferase, EC 2.3.1.-, 2.3.1.54
   CoA + 2-Oxobutyrate <-> Formate + Propionyl-CoA  (cytosol)
   Genes: 1624__SBML_DOTBSBML_DOT__peg_._678

4. propanoyl-CoA:phosphate propanoyltransferase, EC 2.3.1.-, 2.3.1.222, 2.3.1.8
   Phosphate + Propionyl-CoA <-> CoA + Propionyl phosphate  (cytosol)
   Genes: 1624__SBML_DOTBSBML_DOT__peg_._1675

5. ATP:propanoate phosphotransferase, EC 2.7.2.1, 2.7.2.15
   ATP + Propionate <-> ADP + Propionyl phosphate  (cytosol)
   Genes: 1624__SBML_DOTBSBML_DOT__peg_._129 or 1624__SBML_DOTBSBML_DOT__peg_._1635

6. 3-oxopropanoate:NADP+ oxidoreductase (CoA-malonylating), EC 1.2.1.-, 1.2.1.18, 1.2.1.75
   NADP + CoA + 3-Oxopropanoate <-> NADPH + H+ + Malonyl-CoA  (cytosol)
   Genes: 1624__SBML_DOTBSBML_DOT__peg_._916

7. (S)-Methylmalonyl-CoA hydrolase, EC 3.1.2.17
   H2O + D-methylmalonyl-CoA <-> CoA + H+ + Methylmalonate  (cytosol)
   Genes: 1624__SBML_DOTBSBML_DOT__peg_._510

8. 2-Hydroxybutyrate:NAD+ oxidoreductase, EC 1.1.1.27
   NAD + 2-Hydroxybutyrate <-> NADH + H+ + 2-Oxobutyrate  (cytosol)
   Genes: 1624__SBML_DOTBSBML_DOT__peg_._1239 or 1624__SBML_DOTBSBML_DOT__peg_._171 or 1624__SBML_DOTBSBML_DOT__peg_._388

Subsystem: Propanoate metabolism